Proline Synthesis in Burkholderia pseudomallei K96243
Subsystem of Burkholderia_pseudomallei_K96243_SEED_model (yw595/SEED), a genome-scale metabolic model of Burkholderia pseudomallei K96243. It holds 5 reactions and 4 genes.

- ATP + L-Glutamate + H+ <=> ADP + L-Glutamyl 5-phosphate in the cytosol. ATP:L-glutamate 5-phosphotransferase (EC 2.7.2.11), encoded by peg.5578.
- NADPH + L-Glutamyl 5-phosphate => NADP + Phosphate + L-Glutamate5-semialdehyde in the cytosol. L-Glutamate-5-semialdehyde:NADP+ 5-oxidoreductase (phosphorylationg) (EC 1.2.1.41), encoded by peg.5307.
- NAD + L-Proline <=> NADH + H+ + 1-Pyrroline-5-carboxylate in the cytosol. L-Proline:NAD+ 5-oxidoreductase (EC 1.5.1.2), encoded by peg.5675.
- NADP + L-Proline <=> NADPH + H+ + 1-Pyrroline-5-carboxylate in the cytosol. L-Proline:NADP+ 5-oxidoreductase (EC 1.5.1.2), encoded by peg.5675.
- H2O + NADP + L-Glutamate <=> NADPH + NH3 + 2-Oxoglutarate + H+ in the cytosol. L-Glutamate:NADP+ oxidoreductase (deaminating) (EC 1.4.1.4), encoded by peg.5267.